Ether lipid metabolism in Drosophila melanogaster
Subsystem of Path2Models BMID000000141998, a genome-scale metabolic model of Drosophila melanogaster. It holds 12 reactions and 25 genes.
The model assigns no subsystems; reactions are grouped by the KEGG pathway of their KEGG reaction, so a group may be only a fragment of its pathway. Arrows are two-way because the pipeline did not curate directions.

reaction | equation | compartment | EC | gene rule | PMID
MNXR59623_i: 1-Acyl-glycerone-3-phosphate:long-chain-alcohol O-3-phospho-2-oxopropanyltransferase | 1-acylglycerone 3-phosphate + fatty alcohol <-> Long-chain acid anion + O-alkylglycerone phosphate | intracellular | 2.5.1.26 | Agps | -
MNXR35994_i: 1-Alkyl-2-acyl-sn-glycero-3-phosphate phosphohydrolase | H2O + 2-Acyl-1-alkyl-sn-glycero-3-phosphate <-> 2 H(+) + phosphate + 1-alkyl-2-acyl-sn-glycerol | intracellular | 3.1.3.4 | CG11425 or CG11426 or CG11437 or CG11438 or laza or CG12746 or wun or wun2 or Lpin | -
MNXR47456_i: CDPethanolamine:1-alkyl-2-acylglycerol ethanolaminephosphotransferase | CDP-ethanolamine(1-) + 1-alkyl-2-acyl-sn-glycerol <-> CMP + 1-alkyl-2-acyl-sn-glycero-3-phosphoethanolamine | intracellular | 2.7.8.1 | CG33116 or bbc or CG7149 | -
MNXR6275_i: 1-Alkyl-2-acetyl-sn-glycero-3-phosphocholine acetohydrolase | H(+) + 1-alkyl-sn-glycero-3-phosphocholine + acetate <-> 1-alkyl-2-acetyl-sn-glycero-3-phosphocholine + H2O | intracellular | 3.1.1.47 | Lis-1 or Paf-AHalpha or LPCAT or MetaCyc_FBGN0025809_MONOMER | -
MNXR7817_i: Acetyl-CoA:1-alkyl-sn-glycero-3-phosphocholine 2-O-acetyltransferase | 1-alkyl-sn-glycero-3-phosphocholine + acetyl-CoA(4-) <-> CoA + 1-alkyl-2-acetyl-sn-glycero-3-phosphocholine | intracellular | 2.3.1.67 | LPCAT or Lis-1 or Paf-AHalpha | -
MNXR47457_i: Plasmanylcholine 2-acylhydrolase | 1-alkyl-sn-glycero-3-phosphocholine + fatty acid anion <-> 2-acyl-1-alkyl-sn-glycero-3-phosphocholine + H2O | intracellular | 3.1.1.4 | sPLA2 or CG14507 or GIIIspla2 or GXIVsPLA2 or CG3009 or iPLA2-VIA or LPCAT | -
MNXR7814_i: Acyl-CoA:1-alkyl-sn-glycero-3-phosphocholine O-acyltransferase | 1-alkyl-sn-glycero-3-phosphocholine + acyl-CoA <-> CoA + 2-acyl-1-alkyl-sn-glycero-3-phosphocholine | intracellular | 2.3.1.23, 2.3.1.63 | LPCAT or sPLA2 or CG14507 or GIIIspla2 or GXIVsPLA2 or CG3009 or iPLA2-VIA | -
MNXR36416_i: Plasmenylethanolamine 2-acylhydrolase | 1-(alk-1-enyl)-sn-glycero-3-phosphoethanolamine + fatty acid anion <-> 1-(alk-1-enyl)-2-acyl-sn-glycero-3-phosphoethanolamine + H2O | intracellular | 3.1.1.4 | sPLA2 or CG14507 or GIIIspla2 or GXIVsPLA2 or CG3009 or iPLA2-VIA | -
MNXR17268_i: R07384 | H(+) + 1-(alk-1-enyl)-2-acyl-sn-glycero-3-phosphoethanolamine + CMP <-> 1-O-(alk-1-enyl)-2-O-acylglycerol + CDP-ethanolamine(1-) | intracellular | 2.7.8.1 | CG33116 or bbc or CG7149 | -
MNXR17265_i: Plasmenylethanolamine ethanolamine phosphohydrolase | H(+) + phosphoethanolamine + 1-O-(alk-1-enyl)-2-O-acylglycerol <-> 1-(alk-1-enyl)-2-acyl-sn-glycero-3-phosphoethanolamine + H2O | intracellular | 3.1.4.3 | CG33116 or bbc or CG7149 | -
MNXR17269_i: R07385 | H(+) + 1-(alk-1-enyl)-2-acyl-sn-glycero-3-phosphoethanolamine + H2O <-> ethanolamine + 2-Acyl-1-(1-alkenyl)-sn-glycero-3-phosphate | intracellular | 3.1.4.4 | Pld or Pld3 | -
MNXR26371_i: Acyl-CoA:1-alkenylglycerophosphoethanolamine O-acyltransferase | CoA + 1-(alk-1-enyl)-2-acyl-sn-glycero-3-phosphoethanolamine <-> acyl-CoA + 1-(alk-1-enyl)-sn-glycero-3-phosphoethanolamine | intracellular | 2.3.1.121 | sPLA2 or CG14507 or GIIIspla2 or GXIVsPLA2 or CG3009 or iPLA2-VIA | -